Roseburia_inulinivorans (ChildrenGutMicrobialGEMs): Vitamin B6 metabolism
Organism: Roseburia inulinivorans
4 reactions.

reaction | equation | compartment | EC | gene rule | PMID
O-Phospho-4-hydroxy-L-threonine phospho-lyase (adding water) | H2O + 4-(Phosphonooxy)-threonine -> H+ + Phosphate + 4-Hydroxy-L-threonine | cytosol | 4.2.3.1 | - | -
D-erythrose 4-phosphate:NAD+ oxidoreductase | H2O + NAD + D-Erythrose4-phosphate -> 2 H+ + NADH + 4-Phosphoerythronate | cytosol | 1.2.1.72 | - | -
O-Phospho-4-hydroxy-L-threonine:2-oxoglutarate aminotransferase | 2-Oxoglutarate + 4-(Phosphonooxy)-threonine <-> L-Glutamate + 2-Oxo-3-hydroxy-4-phosphobutanoate | cytosol | 2.6.1.52 | - | -
rxn05116 | H+ + 2-Amino-3-oxo-4-phosphonooxybutyrate -> CO2 + 3-Amino-2-oxopropyl phosphate | cytosol | - | unknown gene | -